A KEGG organism pathway
Organism: Aggregatibacter actinomycetemcomitans NUM4039 (Prokaryotes > Bacteria > other Gammaproteobacteria > Aggregatibacter)
Genes are placed on KEGG's reference pathway by orthology. The organism may not use every step.

[Reaction sequence 1]
1) beta-D-Glucose 6-phosphate => D-Glucono-1,5-lactone 6-phosphate. beta-D-Glucose 6-phosphate + NADP+ <=> D-Glucono-1,5-lactone 6-phosphate + NADPH + H+ (R02736, EC 1.1.1.363, 1.1.1.49). Catalysed by glucose-6-phosphate 1-dehydrogenase: zwf (AANUM_0555). Alternatively: beta-D-Glucose 6-phosphate + NAD+ <=> D-Glucono-1,5-lactone 6-phosphate + NADH + H+ (R10907, EC 1.1.1.363). Catalysed by glucose-6-phosphate 1-dehydrogenase: zwf.
2) D-Glucono-1,5-lactone 6-phosphate => 6-Phospho-D-gluconate. D-Glucono-1,5-lactone 6-phosphate + H2O <=> 6-Phospho-D-gluconate (R02035, EC 3.1.1.31). Catalysed by 6-phosphogluconolactonase: AANUM_0556.
3) 6-Phospho-D-gluconate => D-Ribulose 5-phosphate. 6-Phospho-D-gluconate + NADP+ <=> D-Ribulose 5-phosphate + CO2 + NADPH + H+ (R01528, EC 1.1.1.44). Catalysed by 6-phosphogluconate dehydrogenase: AANUM_0558. Alternatively: 6-Phospho-D-gluconate + NAD+ <=> D-Ribulose 5-phosphate + CO2 + NADH + H+ (R10221, EC 1.1.1.343). Catalysed by 6-phosphogluconate dehydrogenase: AANUM_0558.
4) D-Ribulose 5-phosphate <=> D-Xylulose 5-phosphate (R01529, EC 5.1.3.1). Catalysed by ribulose-phosphate 3-epimerase: AANUM_0916.
5) From the product of step 3: D-Ribulose 5-phosphate <=> D-Ribose 5-phosphate. D-Ribose 5-phosphate <=> D-Ribulose 5-phosphate (R01056, EC 5.3.1.6). Catalysed by ribose 5-phosphate isomerase A: AANUM_0095.
6) D-Ribose 5-phosphate + D-Xylulose 5-phosphate <=> Sedoheptulose 7-phosphate + D-Glyceraldehyde 3-phosphate. Sedoheptulose 7-phosphate + D-Glyceraldehyde 3-phosphate <=> D-Ribose 5-phosphate + D-Xylulose 5-phosphate (R01641, EC 2.2.1.1). Catalysed by transketolase: AANUM_0906, AANUM_2226, AANUM_2227.
7) Sedoheptulose 7-phosphate + D-Glyceraldehyde 3-phosphate <=> D-Erythrose 4-phosphate + D-Fructose 6-phosphate (R08575, EC 2.2.1.2). Catalysed by transaldolase: AANUM_0907.
8) D-Erythrose 4-phosphate + D-Xylulose 5-phosphate <=> D-Fructose 6-phosphate + D-Glyceraldehyde 3-phosphate. D-Fructose 6-phosphate + D-Glyceraldehyde 3-phosphate <=> D-Erythrose 4-phosphate + D-Xylulose 5-phosphate (R01067, EC 2.2.1.1). Catalysed by transketolase: AANUM_0906, AANUM_2226, AANUM_2227.
9) D-Fructose 6-phosphate <=> alpha-D-Glucose 6-phosphate. alpha-D-Glucose 6-phosphate <=> D-Fructose 6-phosphate (R13199, EC 5.3.1.9). Catalysed by glucose-6-phosphate isomerase: AANUM_1617.
10) alpha-D-Glucose 6-phosphate <=> beta-D-Glucose 6-phosphate (R02739, EC 5.3.1.9). Catalysed by glucose-6-phosphate isomerase: AANUM_1617.

[Reaction sequence 2 (genes listed for only part of it)]
1) D-Ribulose 5-phosphate + Formaldehyde <=> D-arabino-Hex-3-ulose 6-phosphate. Reaction R05338. No gene is listed for this step.
2) D-arabino-Hex-3-ulose 6-phosphate <=> D-Fructose 6-phosphate. Reaction R05339. No gene is listed for this step.
3) D-Fructose 6-phosphate => D-Fructose 1,6-bisphosphate. ATP + D-Fructose 6-phosphate <=> ADP + D-Fructose 1,6-bisphosphate (R00756, EC 2.7.1.11). Catalysed by 6-phosphofructokinase 1: AANUM_2352.
4) D-Fructose 1,6-bisphosphate <=> D-Glyceraldehyde 3-phosphate. D-Fructose 1,6-bisphosphate <=> Glycerone phosphate + D-Glyceraldehyde 3-phosphate (R01068, EC 4.1.2.13). Catalysed by fructose-bisphosphate aldolase, class II: AANUM_0608.

[Further reactions]
  2-Dehydro-3-deoxy-6-phospho-D-gluconate <=> D-Glyceraldehyde 3-phosphate + Pyruvate (R05605, EC 4.1.2.14). Catalysed by 2-dehydro-3-deoxyphosphogluconate aldolase / (4S)-4-hydroxy-2-oxoglutarate aldolase: AANUM_0092.
  D-Ribose 5-phosphate <=> 5-Phospho-alpha-D-ribose 1-diphosphate. ATP + D-Ribose 5-phosphate <=> AMP + 5-Phospho-alpha-D-ribose 1-diphosphate (R01049, EC 2.7.6.1). Catalysed by ribose-phosphate pyrophosphokinase: AANUM_1400.
  2-Dehydro-3-deoxy-D-gluconate => 2-Dehydro-3-deoxy-6-phospho-D-gluconate. ATP + 2-Dehydro-3-deoxy-D-gluconate <=> ADP + 2-Dehydro-3-deoxy-6-phospho-D-gluconate (R01541, EC 2.7.1.45). Catalysed by 2-dehydro-3-deoxygluconokinase: AANUM_0088.
  D-Fructose 1,6-bisphosphate => D-Fructose 6-phosphate. D-Fructose 1,6-bisphosphate + H2O <=> D-Fructose 6-phosphate + Orthophosphate (R00762, EC 3.1.3.11). Catalysed by fructose-1,6-bisphosphatase II: AANUM_0376; fructose-1,6-bisphosphatase I: fbp (AANUM_2281).
  alpha-D-Glucose 6-phosphate <=> beta-D-Fructose 6-phosphate (R02740, EC 5.3.1.9). Catalysed by glucose-6-phosphate isomerase: AANUM_1617.
  D-Gluconic acid => 6-Phospho-D-gluconate. ATP + D-Gluconic acid <=> ADP + 6-Phospho-D-gluconate (R01737, EC 2.7.1.12). Catalysed by gluconokinase: AANUM_2142.
  D-Ribose <=> D-Ribose 5-phosphate. ATP + D-Ribose <=> ADP + D-Ribose 5-phosphate (R01051, EC 2.7.1.15). Catalysed by ribokinase: rbsK (AANUM_1196).
  2-Deoxy-D-ribose 5-phosphate <=> D-Glyceraldehyde 3-phosphate. 2-Deoxy-D-ribose 5-phosphate <=> D-Glyceraldehyde 3-phosphate + Acetaldehyde (R01066, EC 4.1.2.4). Catalysed by deoxyribose-phosphate aldolase: AANUM_0399.
  Deoxyribose <=> 2-Deoxy-D-ribose 5-phosphate. 2-Deoxy-D-ribose 5-phosphate + ADP <=> Deoxyribose + ATP (R02750, EC 2.7.1.15). Catalysed by ribokinase: rbsK.

This pathway is Pentose phosphate pathway - Aggregatibacter actinomycetemcomitans NUM4039.
KEGG pathway aacn00030
Class: Metabolism > Carbohydrate metabolism

[Modules complete in this genome]
  Pentose phosphate pathway (Pentose phosphate cycle) (M00004)
  PRPP biosynthesis, ribose-5P => PRPP (M00005)
  Pentose phosphate pathway, oxidative phase, glucose-6P => ribulose-5P (M00006)
  Pentose phosphate pathway, non-oxidative phase, fructose-6P => ribose-5P (M00007)
